Transport in an organism or community that the file does not name (part 2 of 2)
Subsystem of lane122s000529_megahit (franciscozorrilla/soil_auxo), a genome-scale metabolic model of an organism or community that the file does not name. It holds 147 reactions and 166 genes.
The model file names no subsystems; reactions are grouped by the subsystem or pathway that their identifiers have in BiGG, VMH, KEGG or MetaCyc, so a group may be only a fragment of its pathway.

reaction | equation | compartment | EC | gene rule | PMID
Inosine transport in via proton symport | H+ [extracellular space] + Inosine [extracellular space] → H+ [cytosol] + Inosine [cytosol] | several | - | k141_228_flag_1_multi_8_0000_len_2570_2 | -
Isethionate transport via ABC system | ATP [cytosol] + H2O [cytosol] + Isethionate [extracellular space] → ADP [cytosol] + H+ [cytosol] + Isethionate [cytosol] + Phosphate [cytosol] | several | - | k141_34_flag_1_multi_9_0000_len_16001_18 and k141_34_flag_1_multi_9_0000_len_16001_19 and k141_34_flag_1_multi_9_0000_len_16001_20 | -
Potassium ABC transporter | ATP [cytosol] + H2O [cytosol] + Potassium [extracellular space] → ADP [cytosol] + H+ [cytosol] + Potassium [cytosol] + Phosphate [cytosol] | several | 3.6.3.10, 3.6.3.12 | k141_412_flag_1_multi_7_0000_len_3145_2 and k141_474_flag_1_multi_10_0000_len_4275_2 and k141_474_flag_1_multi_10_0000_len_4275_3 | -
Lactose transport via ABC system (import) | ATP [cytosol] + H2O [cytosol] + Lactose [extracellular space] → ADP [cytosol] + H+ [cytosol] + Lactose [cytosol] + Phosphate [cytosol] | several | - | k141_274_flag_1_multi_10_0000_len_16769_4 and k141_663_flag_1_multi_9_0000_len_10839_11 | -
Cysteate transport via ABC system | L-Cysteate [extracellular space] + ATP [cytosol] + H2O [cytosol] → L-Cysteate [cytosol] + ADP [cytosol] + H+ [cytosol] + Phosphate [cytosol] | several | - | k141_34_flag_1_multi_9_0000_len_16001_18 and k141_34_flag_1_multi_9_0000_len_16001_19 and k141_34_flag_1_multi_9_0000_len_16001_20 | -
L-leucine transport via ABC system | ATP [cytosol] + H2O [cytosol] + L-Leucine [extracellular space] → ADP [cytosol] + H+ [cytosol] + L-Leucine [cytosol] + Phosphate [cytosol] | several | - | k141_208_flag_1_multi_13_0000_len_20569_13 and k141_208_flag_1_multi_13_0000_len_20569_4 and k141_208_flag_1_multi_13_0000_len_20569_5 and k141_208_flag_1_multi_13_0000_len_20569_6 and k141_208_flag_1_multi_13_0000_len_20569_7 | -
L leucine reversible transport via proton symport | H+ [extracellular space] + L-Leucine [extracellular space] → H+ [cytosol] + L-Leucine [cytosol] | several | - | k141_172_flag_1_multi_7_0000_len_7251_1 or k141_220_flag_1_multi_11_0000_len_4406_1 or k141_415_flag_1_multi_10_0000_len_8366_4 or k141_437_flag_1_multi_12_0000_len_21658_4 | -
Lipoate transport via proton symport | H+ [extracellular space] + Lipoate [extracellular space] → H+ [cytosol] + Lipoate [cytosol] | several | - | - | -
Laminoribiose transport via ABC-transporter | ATP [cytosol] + H2O [cytosol] + Laminaribiose [extracellular space] → ADP [cytosol] + H+ [cytosol] + Laminaribiose [cytosol] + Phosphate [cytosol] | several | - | k141_386_flag_1_multi_12_0000_len_12010_12 | -
L lysine transport out via proton antiport reversible | H+ [extracellular space] + L-Lysine [cytosol] → H+ [cytosol] + L-Lysine [extracellular space] | several | - | k141_117_flag_1_multi_9_0000_len_10621_1 or k141_339_flag_1_multi_10_0000_len_48404_47 or k141_387_flag_1_multi_12_0000_len_20646_19 | -
Maltose transport via ABC system | ATP [cytosol] + H2O [cytosol] + Maltose [extracellular space] → ADP [cytosol] + H+ [cytosol] + Maltose [cytosol] + Phosphate [cytosol] | several | 3.6.3.19 | k141_84_flag_1_multi_11_0000_len_35364_32 or (k141_274_flag_1_multi_10_0000_len_16769_2 and k141_437_flag_1_multi_12_0000_len_21658_17 and k141_437_flag_1_multi_12_0000_len_21658_18) | -
Maltose transport via PEP:Pyr PTS | Maltose [extracellular space] + Phosphoenolpyruvate [cytosol] → Maltose 6'-phosphate [cytosol] + Pyruvate [cytosol] | several | - | k141_444_flag_0_multi_9_9801_len_6933_7 and k141_485_flag_1_multi_11_6718_len_18119_17 | -
L malate reversible transport via proton symport | H+ [extracellular space] + L-Malate [extracellular space] → H+ [cytosol] + L-Malate [cytosol] | several | - | k141_704_flag_1_multi_11_0000_len_32821_22 | -
D-mannose transport via PEP:Pyr PTS | D-Mannose [extracellular space] + Phosphoenolpyruvate [cytosol] → D-Mannose 6-phosphate [cytosol] + Pyruvate [cytosol] | several | - | k141_444_flag_0_multi_9_9801_len_6933_7 and k141_485_flag_1_multi_11_6718_len_18119_17 | -
D-methionine transport via ABC system | ATP [cytosol] + H2O [cytosol] + D-Methionine [extracellular space] → ADP [cytosol] + H+ [cytosol] + D-Methionine [cytosol] + Phosphate [cytosol] | several | - | (k141_255_flag_1_multi_12_0000_len_36655_12 and k141_255_flag_1_multi_12_0000_len_36655_13 and k141_58_flag_1_multi_12_0000_len_7341_9) or (k141_131_flag_1_multi_10_0000_len_15360_10 and k141_131_flag_1_multi_10_0000_len_15360_11 and k141_131_flag_1_multi_10_0000_len_15360_12 and k141_131_flag_1_multi_10_0000_len_15360_9) | -
L methionine R oxide transport via ABC system | ATP [cytosol] + H2O [cytosol] + L methionine R oxide [extracellular space] → ADP [cytosol] + H+ [cytosol] + L methionine R oxide [cytosol] + Phosphate [cytosol] | several | - | (k141_255_flag_1_multi_12_0000_len_36655_12 and k141_255_flag_1_multi_12_0000_len_36655_13 and k141_58_flag_1_multi_12_0000_len_7341_9) or (k141_131_flag_1_multi_10_0000_len_15360_10 and k141_131_flag_1_multi_10_0000_len_15360_11 and k141_131_flag_1_multi_10_0000_len_15360_12 and k141_131_flag_1_multi_10_0000_len_15360_9) | -
L methionine S oxide transport via ABC system | ATP [cytosol] + H2O [cytosol] + L Methionine S oxide [extracellular space] → ADP [cytosol] + H+ [cytosol] + L Methionine S oxide [cytosol] + Phosphate [cytosol] | several | - | (k141_255_flag_1_multi_12_0000_len_36655_12 and k141_255_flag_1_multi_12_0000_len_36655_13 and k141_58_flag_1_multi_12_0000_len_7341_9) or (k141_131_flag_1_multi_10_0000_len_15360_10 and k141_131_flag_1_multi_10_0000_len_15360_11 and k141_131_flag_1_multi_10_0000_len_15360_12 and k141_131_flag_1_multi_10_0000_len_15360_9) | -
L-methionine transport via ABC system | ATP [cytosol] + H2O [cytosol] + L-Methionine [extracellular space] → ADP [cytosol] + H+ [cytosol] + L-Methionine [cytosol] + Phosphate [cytosol] | several | - | (k141_255_flag_1_multi_12_0000_len_36655_12 and k141_255_flag_1_multi_12_0000_len_36655_13 and k141_58_flag_1_multi_12_0000_len_7341_9) or (k141_131_flag_1_multi_10_0000_len_15360_10 and k141_131_flag_1_multi_10_0000_len_15360_11 and k141_131_flag_1_multi_10_0000_len_15360_12 and k141_131_flag_1_multi_10_0000_len_15360_9) | -
Magnesium transport in/out via permease (no H+) | Magnesium [cytosol] ⇌ Magnesium [extracellular space] | several | - | k141_659_flag_1_multi_8_9357_len_17175_6 or k141_7_flag_0_multi_7_9038_len_5403_3 | -
Mannitol transport via PEP:Pyr PTS | D-Mannitol [extracellular space] + Phosphoenolpyruvate [cytosol] → D-Mannitol 1-phosphate [cytosol] + Pyruvate [cytosol] | several | - | k141_444_flag_0_multi_9_9801_len_6933_7 and k141_485_flag_1_multi_11_6718_len_18119_17 | -
Manganese transport via ABC system | ATP [cytosol] + H2O [cytosol] + Manganese [extracellular space] → ADP [cytosol] + H+ [cytosol] + Manganese [cytosol] + Phosphate [cytosol] | several | 3.6.3.35 | k141_255_flag_1_multi_12_0000_len_36655_29 and k141_255_flag_1_multi_12_0000_len_36655_30 and k141_255_flag_1_multi_12_0000_len_36655_31 and k141_255_flag_1_multi_12_0000_len_36655_32 | -
Manganese transport in via proton symport | H+ [extracellular space] + Manganese [extracellular space] → H+ [cytosol] + Manganese [cytosol] | several | - | k141_647_flag_0_multi_11_9972_len_87036_33 or k141_83_flag_1_multi_11_0000_len_42315_30 | -
Molybdate transport via ABC system | ATP [cytosol] + H2O [cytosol] + Molybdate [extracellular space] → ADP [cytosol] + H+ [cytosol] + Molybdate [cytosol] + Phosphate [cytosol] | several | 3.6.3.29 | k141_647_flag_0_multi_11_9972_len_87036_67 or k141_703_flag_0_multi_8_9955_len_22471_8 or (k141_165_flag_1_multi_11_0000_len_36849_2 and k141_192_flag_1_multi_10_0000_len_43424_39) | -
Methanesulfonate transport via ABC system | ATP [cytosol] + H2O [cytosol] + Methanesulfonate [extracellular space] → ADP [cytosol] + H+ [cytosol] + Methanesulfonate [cytosol] + Phosphate [cytosol] | several | - | k141_34_flag_1_multi_9_0000_len_16001_18 and k141_34_flag_1_multi_9_0000_len_16001_19 and k141_34_flag_1_multi_9_0000_len_16001_20 | -
Nickel transport via ABC system | ATP [cytosol] + H2O [cytosol] + Nickel [extracellular space] → ADP [cytosol] + H+ [cytosol] + Nickel [cytosol] + Phosphate [cytosol] | several | 3.6.3.24 | k141_58_flag_1_multi_12_0000_len_7341_9 or (k141_172_flag_1_multi_7_0000_len_7251_6 and k141_172_flag_1_multi_7_0000_len_7251_7 and k141_172_flag_1_multi_7_0000_len_7251_8 and k141_248_flag_1_multi_12_0000_len_23214_11) | -
Nitrite transport out via proton antiport | H+ [extracellular space] + Nitrite [cytosol] → H+ [cytosol] + Nitrite [extracellular space] | several | - | k141_110_flag_1_multi_9_0000_len_7728_7 | -
Nitrate transport in via proton symport | H+ [extracellular space] + Nitrate [extracellular space] → H+ [cytosol] + Nitrate [cytosol] | several | - | k141_656_flag_1_multi_8_0000_len_4740_6 | -
Ornithine transport in via proton symport | H+ [extracellular space] + L Ornithine [extracellular space] → H+ [cytosol] + L Ornithine [cytosol] | several | - | k141_596_flag_1_multi_14_0000_len_8135_3 | -
Phosphate transport via ABC system | ATP [cytosol] + H2O [cytosol] + Phosphate [extracellular space] → ADP [cytosol] + H+ [cytosol] + 2 Phosphate [cytosol] | several | 3.6.3.27 | k141_485_flag_1_multi_11_6718_len_18119_15 | -
Phosphate transport in/out via three Na+ symporter | 3 Sodium [extracellular space] + Phosphate [extracellular space] → 3 Sodium [cytosol] + Phosphate [cytosol] | several | - | k141_479_flag_1_multi_13_9978_len_72219_10 | -
L-proline transport via ABC system | ATP [cytosol] + H2O [cytosol] + L-Proline [extracellular space] → ADP [cytosol] + H+ [cytosol] + Phosphate [cytosol] + L-Proline [cytosol] | several | - | k141_358_flag_1_multi_10_0000_len_2264_2 or k141_500_flag_1_multi_13_0000_len_6437_7 | -
Putrescine transport via ABC system | ATP [cytosol] + H2O [cytosol] + Putrescine [extracellular space] → ADP [cytosol] + H+ [cytosol] + Phosphate [cytosol] + Putrescine [cytosol] | several | 3.6.3.31 | (k141_151_flag_1_multi_9_0000_len_4962_3 and k141_151_flag_1_multi_9_0000_len_4962_5 and k141_57_flag_1_multi_12_0000_len_38398_29) or (k141_544_flag_1_multi_10_0000_len_19232_11 and k141_611_flag_1_multi_6_0000_len_4375_2 and k141_611_flag_1_multi_6_0000_len_4375_3) | -
Agmatine/putrescine antiporter (periplasm) | Agmatine [periplasm] + Putrescine [cytosol] ⇌ Agmatine [cytosol] + Putrescine [periplasm] | several | - | k141_414_flag_1_multi_10_7977_len_41454_26 or k141_684_flag_1_multi_9_9965_len_31170_21 or k141_684_flag_1_multi_9_9965_len_31170_8 | -
Raffinose transport in via proton symport | H+ [extracellular space] + Raffinose [extracellular space] → H+ [cytosol] + Raffinose [cytosol] | several | - | - | -
Riboflavin transport in via proton symport | H+ [extracellular space] + Riboflavin C17H20N4O6 [extracellular space] → H+ [cytosol] + Riboflavin C17H20N4O6 [cytosol] | several | - | k141_558_flag_0_multi_15_0000_len_10330_3 | -
L-Rhamnose transport (transport mechanism unknown - evidence from biolog data) | L-Rhamnose [extracellular space] ⇌ L-Rhamnose [cytosol] | several | - | - | -
L-rhamnose transport (ATP-dependent) | ATP [cytosol] + H2O [cytosol] + L-Rhamnose [extracellular space] → ADP [cytosol] + H+ [cytosol] + Phosphate [cytosol] + L-Rhamnose [cytosol] | several | - | k141_387_flag_1_multi_12_0000_len_20646_12 and k141_57_flag_1_multi_12_0000_len_38398_4 | -
Salicin transport via PEP:Pyr PTS | Phosphoenolpyruvate [cytosol] + Salicin [extracellular space] → Pyruvate [cytosol] + Salicin 6-phosphate [cytosol] | several | - | k141_444_flag_0_multi_9_9801_len_6933_7 and k141_485_flag_1_multi_11_6718_len_18119_17 | -
L serine reversible transport via proton symport | H+ [extracellular space] + L-Serine [extracellular space] → H+ [cytosol] + L-Serine [cytosol] | several | - | k141_131_flag_1_multi_10_0000_len_15360_1 or k141_544_flag_1_multi_10_0000_len_19232_17 | -
Sulfate transport in via proton symport | H+ [extracellular space] + Sulfate [extracellular space] → H+ [cytosol] + Sulfate [cytosol] | several | - | k141_141_flag_1_multi_11_0000_len_8367_2 or k141_435_flag_1_multi_10_9891_len_11139_3 or k141_589_flag_1_multi_10_9720_len_31601_13 | -
Spermidine transport via ABC system | ATP [cytosol] + H2O [cytosol] + Spermidine [extracellular space] → ADP [cytosol] + H+ [cytosol] + Phosphate [cytosol] + Spermidine [cytosol] | several | 3.6.3.31 | (k141_151_flag_1_multi_9_0000_len_4962_3 and k141_151_flag_1_multi_9_0000_len_4962_5 and k141_57_flag_1_multi_12_0000_len_38398_29) or (k141_544_flag_1_multi_10_0000_len_19232_11 and k141_611_flag_1_multi_6_0000_len_4375_2 and k141_611_flag_1_multi_6_0000_len_4375_3) | -
Sucrose transport via PEP:Pyr PTS | Phosphoenolpyruvate [cytosol] + Sucrose [extracellular space] → Pyruvate [cytosol] + Sucrose 6-phosphate [cytosol] | several | - | (k141_444_flag_0_multi_9_9801_len_6933_7 and k141_485_flag_1_multi_11_6718_len_18119_17) or (k141_444_flag_0_multi_9_9801_len_6933_7 and k141_485_flag_1_multi_11_6718_len_18119_17 and k141_86_flag_1_multi_10_0000_len_11713_3) | -
Sulfoacetate transport via ABC system | ATP [cytosol] + H2O [cytosol] + Sulfoacetate [extracellular space] → ADP [cytosol] + H+ [cytosol] + Phosphate [cytosol] + Sulfoacetate [cytosol] | several | - | k141_34_flag_1_multi_9_0000_len_16001_18 and k141_34_flag_1_multi_9_0000_len_16001_19 and k141_34_flag_1_multi_9_0000_len_16001_20 | -
Sulfate transport via ABC system | ATP [cytosol] + H2O [cytosol] + Sulfate [extracellular space] → ADP [cytosol] + H+ [cytosol] + Phosphate [cytosol] + Sulfate [cytosol] | several | 3.6.3.25 | k141_647_flag_0_multi_11_9972_len_87036_67 | -
Sulfur diffusion | Sulfur [extracellular space] ⇌ Sulfur [cytosol] | several | - | none (spontaneous) | -
Taurine transport via ABC system | ATP [cytosol] + H2O [cytosol] + Taurine [extracellular space] → ADP [cytosol] + H+ [cytosol] + Phosphate [cytosol] + Taurine [cytosol] | several | 3.6.3.36 | (k141_489_flag_0_multi_12_9958_len_34490_11 and k141_83_flag_1_multi_11_0000_len_42315_40) or (k141_34_flag_1_multi_9_0000_len_16001_18 and k141_34_flag_1_multi_9_0000_len_16001_19 and k141_34_flag_1_multi_9_0000_len_16001_20) | -
Thymidine transport in via proton symport | H+ [extracellular space] + Thymidine [extracellular space] → H+ [cytosol] + Thymidine [cytosol] | several | - | k141_107_flag_1_multi_13_0000_len_36356_14 or k141_127_flag_0_multi_9_0000_len_3117_3 | -
Trehalose transport via PEP:Pyr PTS | Phosphoenolpyruvate [cytosol] + Trehalose [extracellular space] → Pyruvate [cytosol] + Alpha,alpha'-Trehalose 6-phosphate [cytosol] | several | 2.7.1.69 | k141_444_flag_0_multi_9_9801_len_6933_7 and k141_485_flag_1_multi_11_6718_len_18119_17 and k141_692_flag_1_multi_8_0000_len_3434_5 | -
L tryptophan reversible transport via proton symport | H+ [extracellular space] + L-Tryptophan [extracellular space] → H+ [cytosol] + L-Tryptophan [cytosol] | several | - | k141_658_flag_1_multi_9_0000_len_6171_3 | -
Thiosulfate transport via ABC system | ATP [cytosol] + H2O [cytosol] + Thiosulfate [extracellular space] → ADP [cytosol] + H+ [cytosol] + Phosphate [cytosol] + Thiosulfate [cytosol] | several | 3.6.3.25 | k141_647_flag_0_multi_11_9972_len_87036_67 | -
Urate permease | H+ [extracellular space] + Urate [extracellular space] → H+ [cytosol] + Urate [cytosol] | several | - | k141_141_flag_1_multi_11_0000_len_8367_10 or k141_654_flag_1_multi_9_0000_len_13075_6 | -
Uracil transport in via proton symport | H+ [extracellular space] + Uracil [extracellular space] → H+ [cytosol] + Uracil [cytosol] | several | - | k141_418_flag_0_multi_10_9971_len_82679_55 or k141_490_flag_1_multi_9_0000_len_9373_5 | -
L-valine transport via ABC system | ATP [cytosol] + H2O [cytosol] + L-Valine [extracellular space] → ADP [cytosol] + H+ [cytosol] + Phosphate [cytosol] + L-Valine [cytosol] | several | - | k141_208_flag_1_multi_13_0000_len_20569_13 and k141_208_flag_1_multi_13_0000_len_20569_4 and k141_208_flag_1_multi_13_0000_len_20569_5 and k141_208_flag_1_multi_13_0000_len_20569_6 and k141_208_flag_1_multi_13_0000_len_20569_7 | -
L valine reversible transport via proton symport | H+ [extracellular space] + L-Valine [extracellular space] → H+ [cytosol] + L-Valine [cytosol] | several | - | k141_172_flag_1_multi_7_0000_len_7251_1 or k141_220_flag_1_multi_11_0000_len_4406_1 or k141_415_flag_1_multi_10_0000_len_8366_4 or k141_437_flag_1_multi_12_0000_len_21658_4 | -
Xanthine transport in via proton symport | H+ [extracellular space] + Xanthine [extracellular space] → H+ [cytosol] + Xanthine [cytosol] | several | - | k141_141_flag_1_multi_11_0000_len_8367_10 or k141_57_flag_1_multi_12_0000_len_38398_15 or k141_654_flag_1_multi_9_0000_len_13075_6 | -
D-xylose transport via ABC system | ATP [cytosol] + H2O [cytosol] + D-Xylose [extracellular space] → ADP [cytosol] + H+ [cytosol] + Phosphate [cytosol] + D-Xylose [cytosol] | several | - | (k141_569_flag_1_multi_10_0000_len_4363_4 and k141_628_flag_1_multi_12_0000_len_38125_16) or (k141_387_flag_1_multi_12_0000_len_20646_11 and k141_387_flag_1_multi_12_0000_len_20646_12 and k141_510_flag_1_multi_11_0000_len_26098_15) | -
D-xylose transport in via proton symport | H+ [extracellular space] + D-Xylose [extracellular space] → H+ [cytosol] + D-Xylose [cytosol] | several | - | k141_425_flag_1_multi_8_0000_len_10090_2 or k141_518_flag_1_multi_9_9787_len_6486_6 | -
Facilitated diffusion | Folate [extracellular space] → Folate [cytosol] | several | - | - | -
Acetoin transport via ABC system | R Acetoin [extracellular space] + ATP [cytosol] + H2O [cytosol] → R Acetoin [cytosol] + ADP [cytosol] + H+ [cytosol] + Phosphate [cytosol] | several | - | k141_107_flag_1_multi_13_0000_len_36356_10 and k141_107_flag_1_multi_13_0000_len_36356_9 and k141_260_flag_1_multi_10_0000_len_2040_2 | -
Acetoin efflux  via ABC system | R Acetoin [cytosol] + ATP [cytosol] + H2O [cytosol] → R Acetoin [extracellular space] + ADP [cytosol] + H+ [cytosol] + Phosphate [cytosol] | several | - | k141_107_flag_1_multi_13_0000_len_36356_10 and k141_107_flag_1_multi_13_0000_len_36356_9 and k141_260_flag_1_multi_10_0000_len_2040_2 | -
Calcium efflux  via ABC system | ATP [cytosol] + Calcium [cytosol] + H2O [cytosol] → ADP [cytosol] + Calcium [extracellular space] + H+ [cytosol] + Phosphate [cytosol] | several | 3.6.3.8 | k141_418_flag_0_multi_10_9971_len_82679_66 | -
Citrate transport in via Ca complex | Calcium [extracellular space] + Citrate [extracellular space] + H+ [extracellular space] → Calcium [cytosol] + Citrate [cytosol] + H+ [cytosol] | several | - | k141_248_flag_1_multi_12_0000_len_23214_6 | -
Calcium transport inout via proton antiporter | Calcium [cytosol] + H+ [extracellular space] → Calcium [extracellular space] + H+ [cytosol] | several | - | k141_114_flag_1_multi_11_0000_len_30938_22 | -
Choline transport via ABC system | ATP [cytosol] + Choline [extracellular space] + H2O [cytosol] → ADP [cytosol] + Choline [cytosol] + H+ [cytosol] + Phosphate [cytosol] | several | - | k141_584_flag_1_multi_9_6879_len_11008_3 and k141_584_flag_1_multi_9_6879_len_11008_4 and k141_584_flag_1_multi_9_6879_len_11008_5 and k141_584_flag_1_multi_9_6879_len_11008_6 | -
T00114b | ATP [cytosol] + Choline [cytosol] + H2O [cytosol] → ADP [cytosol] + Choline [extracellular space] + H+ [cytosol] + Phosphate [cytosol] | several | - | - | -
D-ribose transport via ABC system | ATP [cytosol] + H2O [cytosol] + D-Ribose [extracellular space] → ADP [cytosol] + H+ [cytosol] + Phosphate [cytosol] + D-Ribose [cytosol] | several | 3.6.3.17 | (k141_273_flag_1_multi_9_0000_len_10689_2 and k141_617_flag_1_multi_9_0000_len_4843_1) or (k141_291_flag_1_multi_11_0000_len_34658_20 and k141_291_flag_1_multi_11_0000_len_34658_21 and k141_291_flag_1_multi_11_0000_len_34658_22 and k141_291_flag_1_multi_11_0000_len_34658_23) | -
D ribose transport out via ABC system | ATP [cytosol] + H2O [cytosol] + D-Ribose [cytosol] → ADP [cytosol] + H+ [cytosol] + Phosphate [cytosol] + D-Ribose [extracellular space] | several | - | k141_291_flag_1_multi_11_0000_len_34658_20 and k141_291_flag_1_multi_11_0000_len_34658_21 and k141_291_flag_1_multi_11_0000_len_34658_22 and k141_291_flag_1_multi_11_0000_len_34658_23 | -
Zinc transport out via antiport | H+ [extracellular space] + Potassium [extracellular space] + Zinc [cytosol] → H+ [cytosol] + Potassium [cytosol] + Zinc [extracellular space] | several | - | k141_192_flag_1_multi_10_0000_len_43424_34 | -
Zinc transport via ABC system | ATP [cytosol] + H2O [cytosol] + Zinc [extracellular space] → ADP [cytosol] + H+ [cytosol] + Phosphate [cytosol] + Zinc [cytosol] | several | 3.6.3.5 | k141_500_flag_1_multi_13_0000_len_6437_7 or (k141_489_flag_0_multi_12_9958_len_34490_20 and k141_500_flag_1_multi_13_0000_len_6437_7) | -